Organism: Drosophila melanogaster
Category: Metabolic

Description:
A triglyceride (TG, triacylglycerol, TAG, or triacylglyceride) is an ester derived from glycerol and three fatty acids. Triglycerides are the main constituents of body fat in humans and other animals, as well as vegetable fat (Wikipedia). De novo biosynthesis of triglycerides is also known as the phosphatidic acid pathway. All membrane-localized enzymes are coloured dark green in the image. First, dihydroxyacetone phosphate (or glycerone phosphate) from glycolysis is used by the cytoplasmic enzyme glycerol-3-phosphate dehydrogenase [NAD(+)] to synthesize sn-glycerol 3-phosphate. Second, the mitochondrial outer membrane enzyme glycerol-3-phosphate acyltransferase esterifies an acyl-group to the sn-1 position of sn-glycerol 3-phosphate to form 1-acyl-sn-glycerol 3-phosphate (lysophosphatidic acid or LPA). The next three steps are localized to the endoplasmic reticulum membrane. The enzyme 1-acyl-sn-glycerol-3-phosphate acyltransferase converts LPA into phosphatidic acid (1,2-diacyl-sn-glycerol 3-phosphate) by esterifying an acyl-group to the sn-2 position of the glycerol backbone. Next, phosphatidate phosphatase catalyzes the conversion of phosphatidic acid into diacylglycerol. Last, the enzyme diacylglycerol O-acyltransferase synthesizes triacylglycerol from diacylglycerol and a fatty acyl-CoA.

Reactions and transport:
1. NADH + Dihydroxyacetone phosphate + Hydrogen Ion => NAD + Glycerol 3-phosphate; enzyme: Glycerol-3-phosphate dehydrogenase [NAD(+)], cytoplasmic (Gpdh)
2. Pentadecanoyl-CoA + Glycerol 3-phosphate => Coenzyme A + LPA(15:0/0:0); enzyme: BcDNA.GH07066 (mino)
3. Transport: LPA(15:0/0:0) [Mitochondrial Outer Membrane] => LPA(15:0/0:0) [Endoplasmic Reticulum Membrane]
4. Palmityl-CoA + LPA(15:0/0:0) => Coenzyme A + PA(15:0/16:0); enzyme: 1-acyl-sn-glycerol-3-phosphate acyltransferase (Agpat1)
5. Water + PA(15:0/16:0) => DG(15:0/16:0/0:0) + Phosphate; enzyme: Phosphatidate phosphatase (wun)
6. Linoleoyl-CoA + DG(15:0/16:0/0:0) => Coenzyme A + TG(15:0/16:0/18:2(9Z,12Z)); enzyme: O-acyltransferase (CG8112)

Linked pathways:
Glycolysis via Dihydroxyacetone phosphate

Proteins:
Putative phosphatidate phosphatase (wun, Q9V576); BcDNA.GH07066 (mino, Q9Y137); O-acyltransferase (CG8112, Q8MYW9); 1-acyl-sn-glycerol-3-phosphate acyltransferase (Agpat1, Q9VYJ4); Glycerol-3-phosphate dehydrogenase [NAD(+)], cytoplasmic (Gpdh, Q9VML0)

Metabolites:
Coenzyme A; DG(15:0/16:0/0:0); Dihydroxyacetone phosphate; Glycerol 3-phosphate; Hydrogen Ion; LPA(15:0/0:0); Linoleoyl-CoA; NAD; NADH; PA(15:0/16:0); Palmityl-CoA; Pentadecanoyl-CoA; Phosphate; TG(15:0/16:0/18:2(9Z,12Z)); Water

References:
PMID 8944226, PMID 21676256

Pathway: De Novo Triacylglycerol Biosynthesis TG(15:0/16:0/18:2(9Z,12Z)) (SMP0095892, PW096915)